Ubiquinone and other terpenoid-quinone biosynthesis in Salmonella enterica subsp enterica serovar Agona str 50 E 08
Subsystem of AGORA2 Salmonella enterica subsp enterica serovar Agona str 50 E 08, a genome-scale metabolic model of Salmonella enterica subsp enterica serovar Agona str 50 E 08, version 2.01. It holds 23 reactions and 17 genes.

1. oxidoreductase (2OMMBOX), EC 1.14.13.-
   2-Octaprenyl-3-methyl-6-methoxy-1,4-benzoquinone + NADPH + O2 -> H2O + NADP+ + 2-Octaprenyl-3-methyl-5-hydroxy-6-methoxy-1,4-benzoquinone  (cytosol)
   Genes: 1265662.3.3144_16.peg

2. 3-demethylubiquinone-9 3-o-methyltransferase (DMQMT2), EC 2.1.1.64
   S-Adenosyl-L-methionine + 2-Octaprenyl-3-methyl-5-hydroxy-6-methoxy-1,4-benzoquinone <-> S-Adenosyl-L-homocysteine + Ubiquinone-8  (cytosol)
   Genes: 1265662.3.2296_11.peg or 1265662.3.2296_11.peg or 1265662.3.4351_11.peg or 1265662.3.4351_11.peg

3. S-adenosylmethione:2-demthylmenaquinone methyltransferase (menaquinone 8) (AMMQT8r)
   2-Demethylmenaquinone 8 + S-Adenosyl-L-methionine <-> S-Adenosyl-L-homocysteine + H+ + Menaquinone 8  (cytosol)
   Genes: 1265662.3.1883.peg

4. S-adenosylmethione:2-demthylmenaquinole methyltransferase (menaquinone 8) (AMMQLT8), EC 2.1.1.163
   2-Demethylmenaquinol 8 + S-Adenosyl-L-methionine -> S-Adenosyl-L-homocysteine + H+ + Menaquinol 8  (cytosol)

5. Chorismate pyruvate lyase (CHRPL), EC 4.1.3.40
   chorismate -> 4-hydroxybenzoate + Pyruvate  (cytosol)
   Genes: 1265662.3.1987_1.peg

6. Hydroxybenzoate octaprenyltransferase (HBZOPT), EC 2.5.1.39
   4-hydroxybenzoate + all-trans-Octaprenyl diphosphate -> 3-Octaprenyl-4-hydroxybenzoate + Diphosphate  (cytosol)
   Genes: 1265662.3.1986_4.peg

7. Octaprenyl-hydroxybenzoate decarboxylase (OPHBDC), EC 4.1.1.-
   3-Octaprenyl-4-hydroxybenzoate + H+ -> 2-Octaprenylphenol + CO2  (cytosol)
   Genes: 1265662.3.1875_6.peg

8. 2-Octaprenylphenol hydroxylase (anaerobic) (OPHHX3)
   2-Octaprenylphenol + 2 ATP + 3 H2O + NAD+ -> 2-Octaprenyl-6-hydroxyphenol + 2 ADP + 3 H+ + NADH + 2 phosphate  (cytosol)

9. 2-octaprenyl-6-hydroxyphenol methylase (OHPHM), EC 2.1.1.222, 2.1.1.64
   2-Octaprenyl-6-hydroxyphenol + S-Adenosyl-L-methionine -> 2-Octaprenyl-6-methoxyphenol + S-Adenosyl-L-homocysteine + H+  (cytosol)
   Genes: 1265662.3.2296_11.peg or 1265662.3.2296_11.peg or 1265662.3.4351_11.peg or 1265662.3.4351_11.peg

10. 2-octaprenyl-6-methoxyphenol hydroxylase (2OMPHH), EC 1.14.13.-
   2-Octaprenyl-6-methoxyphenol + O2 -> 2-Octaprenyl-6-methoxy-1,4-benzoquinone + H2O  (cytosol)
   Genes: 1265662.3.3862.peg

11. 2-octaprenyl-6-methoxyphenol hydroxylase (anaerobic) (OMPHHX3), EC 1.14.13.-
   2-Octaprenyl-6-methoxyphenol + 2 ATP + 3 H2O + NAD+ -> 2-Octaprenyl-6-methoxy-1,4-benzoquinol + 2 ADP + 3 H+ + NADH + 2 phosphate  (cytosol)

12. 2-Octaprenyl-6-methoxy-benzoquinol methylase (OMBZLM), EC 2.1.1.201
   2-Octaprenyl-6-methoxy-1,4-benzoquinol + S-Adenosyl-L-methionine -> 2-Octaprenyl-3-methyl-6-methoxy- 1,4-benzoquinol + S-Adenosyl-L-homocysteine + H+  (cytosol)

13. 2-Octaprenyl-3-methyl-6-methoxy-1,4-benzoquinol hydroxylase (anaerobic) (OMMBLHX3), EC 1.14.13.-
   2-Octaprenyl-3-methyl-6-methoxy- 1,4-benzoquinol + 2 ATP + 3 H2O + NAD+ -> 2-Octaprenyl-3-methyl-5-hydroxy-6-methoxy-1,4-benzoquinol + 2 ADP + 3 H+ + NADH + 2 phosphate  (cytosol)

14. 3-Dimethylubiquinonol 3-methyltransferase (DMQMT), EC 2.1.1.64
   2-Octaprenyl-3-methyl-5-hydroxy-6-methoxy-1,4-benzoquinol + S-Adenosyl-L-methionine -> S-Adenosyl-L-homocysteine + H+ + Ubiquinol-8  (cytosol)

15. isochorismate synthase (ICHORS), EC 5.4.99.6
   chorismate <-> Isochorismate  (cytosol)
   Genes: 1265662.3.2331.peg

16. 2-succinyl-5-enolpyruvyl-6-hydroxy-3-cyclohexene-1-carboxylic-acid synthase (SEPHCHS), EC 2.2.1.9
   2-Oxoglutarate + H+ + Isochorismate -> 2-Succinyl-5-enolpyruvyl-6-hydroxy-3-cyclohexene-1-carboxylate + CO2  (cytosol)
   Genes: 1265662.3.2330.peg

17. 2-succinyl-6-hydroxy-2,4-cyclohexadiene-1-carboxylate synthase (SHCHCS3), EC 4.2.99.20
   2-Succinyl-5-enolpyruvyl-6-hydroxy-3-cyclohexene-1-carboxylate -> 2-Succinyl-6-hydroxy-2,4-cyclohexadiene-1-carboxylate + Pyruvate  (cytosol)
   Genes: 1265662.3.2329.peg

18. O-succinylbenzoate-CoA synthase (SUCBZS), EC 4.2.1.-
   2-Succinyl-6-hydroxy-2,4-cyclohexadiene-1-carboxylate -> H2O + o-Succinylbenzoate  (cytosol)
   Genes: 1265662.3.2327.peg

19. o-succinylbenzoate-CoA ligase (SUCBZL), EC 6.2.1.26
   ATP + CoA + o-Succinylbenzoate -> AMP + Diphosphate + O-Succinylbenzoyl-CoA  (cytosol)
   Genes: 1265662.3.2326.peg

20. 1,4-dihydroxy-2-naphthoyl-CoA synthase (DHNAS)
   H+ + O-Succinylbenzoyl-CoA -> 1,4-Dihydroxy-2-naphthoyl-CoA + H2O  (cytosol)
   Genes: SA50_RS17915

21. 1,4-dihydroxy-2-naphthoyl-CoA hydrolase (NCOAH)
   1,4-Dihydroxy-2-naphthoyl-CoA + H2O -> CoA + 1,4-Dihydroxy-2-naphthoate + H+  (cytosol)
   Genes: 1265662.3.1005.peg

22. 1,4-dihydroxy-2-naphthoate octaprenyltransferase (DHNAOT)
   1,4-Dihydroxy-2-naphthoate + all-trans-Octaprenyl diphosphate -> 2-Demethylmenaquinone 8 + CO2 + H+ + Diphosphate  (cytosol)
   Genes: 1265662.3.2765.peg

23. naphthoate synthase (NPHS), EC 4.1.3.36
   O-Succinylbenzoyl-CoA -> CoA + 1,4-Dihydroxy-2-naphthoate  (cytosol)
   Genes: 1265662.3.2328.peg